Tyrosine metabolism in Ruminococcus obeum A2-162
Subsystem of AGORA 1.03 Ruminococcus obeum A2-162, a genome-scale metabolic model of Ruminococcus obeum A2-162. It holds 3 reactions and 2 genes.

1. prephenate dehydrogenase, EC 1.3.1.12
   NAD+ + Prephenate -> 3-(4-hydroxyphenyl)pyruvate + CO2 + NADH  (cytosol)
   Genes: 657314.3.peg.2375

2. Tyrosine Transaminase, EC 2.6.1.1, 2.6.1.5, 2.6.1.57
   2-Oxoglutarate + L-tyrosine <-> 3-(4-hydroxyphenyl)pyruvate + L-glutamate(1-)  (cytosol)
   Genes: 657314.3.peg.1531

3. PrephenateNADP+ oxidoreductase(decarboxylating), EC 1.3.1.13
   NADP+ + Prephenate -> 3-(4-hydroxyphenyl)pyruvate + CO2 + NADPH  (cytosol)
   Genes: 657314.3.peg.2375

Genes: 657314.3.peg.2375, 657314.3.peg.1531